Fatty Acid Metabolism in an organism or community that the file does not name
Subsystem of SRR9220692.asm1 (Gibbons-Lab/2021_microbiome_course_data), a genome-scale metabolic model of an organism or community that the file does not name. It holds 59 reactions and 11 genes.
The model file names no subsystems; reactions are grouped by the subsystem or pathway that their identifiers have in BiGG, VMH, KEGG or MetaCyc, so a group may be only a fragment of its pathway.

1. 3R 3 Hydroxypentanoyl CoA reductase
   3-Hydroxypentoyl-CoA + NADP+ → 3 Oxopentanoyl CoA + H+ + NADPH  (cytosol)
   Genes: k141_19_239

2. 3 Oxopentanoyl CoA thiolase
   3 Oxopentanoyl CoA + CoA → Acetyl-CoA + Propanoyl-CoA  (cytosol)

3. Fatty acid synthase  n C80   lumped reaction, EC 2.3.1.85
   Acetyl-CoA + 8 H+ + 3 Malonyl CoA + 6 NADPH → 3 CO2 + 4 CoA + 2 H2O + 6 NADP+ + Octanoate (n-C8:0)  (cytosol)
   Genes: k141_17_193
   MetaNetX MNXR99416

4. Fatty acid synthase  n C100, EC 2.3.1.85
   3 H+ + Malonyl CoA + 2 NADPH + Octanoate (n-C8:0) → CO2 + CoA + Decanoate (n-C10:0) + H2O + 2 NADP+  (cytosol)
   Genes: k141_17_193
   MetaNetX MNXR99382

5. Fatty acid synthase  n C120, EC 2.3.1.85
   Decanoate (n-C10:0) + 3 H+ + Malonyl CoA + 2 NADPH → CO2 + CoA + Dodecanoate (n-C12:0) + H2O + 2 NADP+  (cytosol)
   Genes: k141_17_193
   MetaNetX MNXR99386

6. Fatty acid synthase  n C140, EC 2.3.1.85
   Dodecanoate (n-C12:0) + 3 H+ + Malonyl CoA + 2 NADPH → CO2 + CoA + H2O + 2 NADP+ + Tetradecanoate (n-C14:0)  (cytosol)
   Genes: k141_17_193
   MetaNetX MNXR99390

7. Fatty acid oxidation (tetradecanoate)
   ATP + 7 CoA + 6 FAD + 6 H2O + 6 NAD+ + Tetradecanoate (n-C14:0) → 7 Acetyl-CoA + AMP + 6 FADH2 + 6 H+ + 6 NADH + Diphosphate  (cytosol)
   Genes: k141_19_239
   MetaNetX MNXR99245

8. Fatty acid synthase  n C160, EC 2.3.1.85
   3 H+ + Malonyl CoA + 2 NADPH + Tetradecanoate (n-C14:0) → CO2 + CoA + H2O + Hexadecanoate (n-C16:0) + 2 NADP+  (cytosol)
   Genes: k141_17_193
   MetaNetX MNXR99396

9. Fatty acid oxidation (n-C16:0)
   ATP + 8 CoA + 7 FAD + 7 H2O + Hexadecanoate (n-C16:0) + 7 NAD+ → 8 Acetyl-CoA + AMP + 7 FADH2 + 7 H+ + 7 NADH + Diphosphate  (cytosol)
   Genes: k141_19_239
   MetaNetX MNXR99257

10. Fatty acid synthase  n C180, EC 2.3.1.85
   3 H+ + Hexadecanoate (n-C16:0) + Malonyl CoA + 2 NADPH → CO2 + CoA + H2O + 2 NADP+ + Octadecanoate (n-C18:0)  (cytosol)
   Genes: k141_17_193
   MetaNetX MNXR99402

11. Fatty acid oxidation (octadecanoate)
   ATP + 9 CoA + 8 FAD + 8 H2O + 8 NAD+ + Octadecanoate (n-C18:0) → 9 Acetyl-CoA + AMP + 8 FADH2 + 8 H+ + 8 NADH + Diphosphate  (cytosol)
   Genes: k141_19_239
   MetaNetX MNXR99259

12. Fatty acid synthase  n C181
   4 H+ + Hexadecanoate (n-C16:0) + Malonyl CoA + 3 NADPH + O2 → CO2 + CoA + 3 H2O + 3 NADP+ + Octadecenoate (n-C18:1)  (cytosol)
   Genes: k141_17_193
   MetaNetX MNXR99406

13. FAO10
   ATP + 9 CoA + 7 FAD + 8 H2O + 8 NAD+ + Octadecenoate (n-C18:1) → 9 Acetyl-CoA + AMP + 7 FADH2 + 8 H+ + 8 NADH + Diphosphate  (cytosol)
   Genes: k141_19_239
   MetaNetX MNXR99246

14. Fatty acid synthase  n C161
   4 H+ + Malonyl CoA + 3 NADPH + O2 + Tetradecanoate (n-C14:0) → CO2 + CoA + 3 H2O + Hexadecenoate (n-C16:1) + 3 NADP+  (cytosol)
   Genes: k141_17_193
   MetaNetX MNXR99400

15. FAO11
   ATP + 8 CoA + 6 FAD + 7 H2O + Hexadecenoate (n-C16:1) + 7 NAD+ → 8 Acetyl-CoA + AMP + 6 FADH2 + 7 H+ + 7 NADH + Diphosphate  (cytosol)
   Genes: k141_19_239
   MetaNetX MNXR99247

16. Long-Chain-Fatty-Acid Coenzyme A Ligase
   ATP + CoA + Dodecanoate (n-C12:0) → AMP + Dodecanoyl-CoA (n-C12:0CoA) + Diphosphate  (cytosol)
   Genes: k141_18_124 or k141_19_290 or k141_23_68 or k141_9_31

17. Stearoyl CoA desaturase  n C180CoA   n C181CoA, EC 1.14.19.1
   H+ + NADPH + O2 + Stearoyl-CoA (n-C18:0CoA) → 2 H2O + NADP+ + Octadecenoyl-CoA (n-C18:1CoA)  (cytosol)
   MetaNetX MNXR97240

18. 3 hydroxyacyl CoA dehydratase  3 hydroxyheptanoyl CoA
   H2O + Hep 2 enoyl CoA ⇌ 3 Hydroxyheptanoyl CoA  (cytosol)
   Genes: k141_19_239

19. 3 hydroxyacyl CoA dehydrogenase   3 oxoheptaryl CoA
   3 Hydroxyheptanoyl CoA + NAD+ → 3 oxoheptanoyl CoA + H+ + NADH  (cytosol)
   Genes: k141_19_239

20. 3 hydroxyacyl CoA dehydratase  3 hydroxynonanoyl CoA
   H2O + Nona 2 enoyl CoA ⇌ 3 Hydroxynonanoyl CoA  (cytosol)
   Genes: k141_19_239

21. 3 hydroxyacyl CoA dehydrogenase  3 oxononaryl CoA
   3 Hydroxynonanoyl CoA + NAD+ → 3 Oxononanoyl CoA + H+ + NADH  (cytosol)
   Genes: k141_19_239

22. 3 hydroxyacyl CoA dehydratase  3 hydroxyphenyldecanoyl CoA
   H2O + Phenyl deca 2 enoyl CoA ⇌ 3 Hydroxyphenyldecanoyl CoA  (cytosol)
   Genes: k141_19_239

23. 3 hydroxyacyl CoA dehydrogenase  3 oxophenydecanoyl CoA
   3 Hydroxyphenyldecanoyl CoA + NAD+ → 3 Oxophenyldecanoyl CoA + H+ + NADH  (cytosol)
   Genes: k141_19_239

24. 3 hydroxyacyl CoA dehydratase  3 hydroxyphenylnonanoyl CoA
   H2O + Phenyl nona 2 enoyl CoA ⇌ 3 Hydroxyphenylnonanoyl CoA  (cytosol)
   Genes: k141_19_239

25. 3 hydroxyacyl CoA dehydrogenase  3 oxophenynonanoyl CoA
   3 Hydroxyphenylnonanoyl CoA + NAD+ → 3 Oxophenylnonanoyl CoA + H+ + NADH  (cytosol)
   Genes: k141_19_239

26. 3 hydroxyacyl CoA dehydratase  3 hydroxyphenyloctanoyl CoA
   H2O + Phenyl octa 2 enoyl CoA ⇌ 3 Hydroxyphenyloctanoyl CoA  (cytosol)
   Genes: k141_19_239

27. 3 hydroxyacyl CoA dehydrogenase  3 oxophenyoctanoyl CoA
   3 Hydroxyphenyloctanoyl CoA + NAD+ → 3 Oxophenyloctanoyl CoA + H+ + NADH  (cytosol)
   Genes: k141_19_239

28. 3 hydroxyacyl CoA dehydratase  3 hydroxyphenylheptanoyl CoA
   H2O + Phenyl hepta 2 enoyl CoA ⇌ 3 Hydroxyphenylheptanoyl CoA  (cytosol)
   Genes: k141_19_239

29. 3 hydroxyacyl CoA dehydrogenase  3 oxophenyheptanoyl CoA
   3 Hydroxyphenylheptanoyl CoA + NAD+ → 3 Oxophenylheptanoyl CoA + H+ + NADH  (cytosol)
   Genes: k141_19_239

30. 3 hydroxyacyl CoA dehydratase  3 hydroxyphenylhexanoyl CoA
   H2O + Phenyl hexa 2 enoyl CoA ⇌ 3 Hydroxyphenylhexanoyl CoA  (cytosol)
   Genes: k141_19_239

31. 3 hydroxyacyl CoA dehydrogenase  3 oxophenyhexanoyl CoA
   3 Hydroxyphenylhexanoyl CoA + NAD+ → 3 Oxophenylhexanoyl CoA + H+ + NADH  (cytosol)
   Genes: k141_19_239

32. 3 hydroxyacyl CoA dehydratase  3 hydroxyphenylpentanoyl CoA
   H2O + Phenyl pent 2 enoyl CoA ⇌ 3 Hydroxyphenylpentanoyl CoA  (cytosol)
   Genes: k141_19_239

33. 3 hydroxyacyl CoA dehydrogenase  3 oxophenypentanoyl CoA
   3 Hydroxyphenylpentanoyl CoA + NAD+ → 3 Oxophenylpentanoyl CoA + H+ + NADH  (cytosol)
   Genes: k141_19_239

34. 3 hydroxyacyl CoA dehydratase  3 hydroxyphenylbutyryl CoA
   H2O + 4 Phenyl but 2 enoyl CoA ⇌ 3 Hydroxyphenylbutanoyl CoA  (cytosol)
   Genes: k141_19_239

35. 3 hydroxyacyl CoA dehydrogenase  3 oxophenybutyryl CoA
   3 Hydroxyphenylbutanoyl CoA + NAD+ → 3 Oxophenylbutanoyl CoA + H+ + NADH  (cytosol)
   Genes: k141_19_239

36. 3 hydroxyacyl CoA dehydratase  3 hydroxy 6 acetylthiohexanoyl CoA
   6 acetylthiohex 2 enoyl CoA + H2O ⇌ 3 Hydroxy 6 acetylthiohexanoyl CoA  (cytosol)
   Genes: k141_19_239

37. 3 hydroxyacyl CoA dehydrogenase  3 oxo 6acetylthiohexanoyl CoA
   3 Hydroxy 6 acetylthiohexanoyl CoA + NAD+ → 3 Oxo 6 acetylthiohexanoyl CoA + H+ + NADH  (cytosol)
   Genes: k141_19_239

38. 3 hydroxyacyl CoA dehydratase  3 hydroxy  7Z  tetradecenyl CoA
   S 3 hydroxy 7Z tetradecenyl CoA ⇌ H2O + Trans cis tetradeca 2 7 dienoyl CoA  (cytosol)
   Genes: k141_19_239

39. 3 hydroxyacyl CoA dehydratase  3 hydroxy  5Z  dodedecenyl CoA
   S 3 hydroxy 5Z dodedecenyl CoA ⇌ Trans cis dodedeca 2 5 dienoyl CoA + H2O  (cytosol)
   Genes: k141_19_239

40. 3 hydroxyacyl CoA dehydratase  3 hydroxy  5Z  tetradecenyl CoA
   3-hydroxy-(5Z)-dodecenoyl-CoA ⇌ H2O + Trans cis tetradeca 2 5 dienoyl CoA  (cytosol)
   Genes: k141_19_239

41. 3 hydroxyacyl CoA dehydratase  3 hydroxy  5Z 8Z  tetradec dienyl CoA
   S 3 hydroxy 5Z 8Z tetradecedienyl CoA ⇌ H2O + Trans cis cis tetradec 2 5 8 trienoyl CoA  (cytosol)
   Genes: k141_19_239

42. 3 hydroxyacyl CoA dehydratase  3 hydroxy  6Z  dodedecenyl CoA
   S 3 hydroxy 6Z dodedecenyl CoA ⇌ Trans cis dodedec 2 6 dienoyl CoA + H2O  (cytosol)
   Genes: k141_19_239

43. 3 hydroxyacyl CoA dehydratase  3 hydroxy  4Z  decenyl CoA
   3 Hydroxy 4Z decenoyl CoA ⇌ 2 trans 4 cis decadienoyl CoA + H2O  (cytosol)
   Genes: k141_19_239

44. 2 4 dienoyl CoA reductase
   2 trans 4 cis decadienoyl CoA + H+ + NADPH → Trans-Dec-2-enoyl-CoA + NADP+  (cytosol)
   Genes: k141_3_53

45. Linoleoyl-CoA hydrolase (18:2(9Z,12Z)), EC 3.1.2.2
   H2O + Linoleic coenzyme A → CoA + H+ + Linoleic acid (all cis C18:2) n-6  (cytosol)
   Genes: k141_17_361
   Rhea 40143, 40144; KEGG R08177; MetaNetX MNXR99136

46. Fatty acid  CoA ligase  tetradecenoate, EC 6.2.1.3
   ATP + CoA + Tetradecenoate (n-C14:1) → AMP + Diphosphate + Tetradecenoyl-CoA (n-C14:1CoA)  (cytosol)
   Genes: k141_18_124 or k141_18_3 or k141_19_290 or k141_23_68 or k141_9_31
   MetaNetX MNXR99148

47. Fatty acid  CoA ligase  hexanoate
   ATP + CoA + Hexanoate (n-C6:0) → AMP + Hexanoyl-CoA (n-C6:0CoA) + Diphosphate  (cytosol)

48. 3 hydroxyacyl CoA dehydrogenase  3 oxo  7Z  tetradecenyl CoA
   S 3 hydroxy 7Z tetradecenyl CoA + NAD+ → 3 oxo 7Z tetradecenyl CoA + H+ + NADH  (cytosol)
   Genes: k141_19_239

49. 3 hydroxyacyl CoA dehydrogenase  3 oxo  5Z  dodedecenyl CoA
   S 3 hydroxy 5Z dodedecenyl CoA + NAD+ → 3 oxo 5Z dodedecenyl CoA + H+ + NADH  (cytosol)
   Genes: k141_19_239

50. 3 hydroxyacyl CoA dehydrogenase  3 oxo  5Z  tetradecenyl CoA
   3-hydroxy-(5Z)-dodecenoyl-CoA + NAD+ → 3 oxo 5Z tetradecenyl CoA + H+ + NADH  (cytosol)
   Genes: k141_19_239

51. 3 hydroxyacyl CoA dehydrogenase  3 oxo  5Z 8Z  tetradec dienyl CoA
   S 3 hydroxy 5Z 8Z tetradecedienyl CoA + NAD+ → 3 oxo 5Z 8Z tetradec dienyl CoA + H+ + NADH  (cytosol)
   Genes: k141_19_239

52. 3 hydroxyacyl CoA dehydrogenase  3 oxo  6Z  dodedecenyl CoA
   S 3 hydroxy 6Z dodedecenyl CoA + NAD+ → 3 oxo 6Z dodedecenyl CoA + H+ + NADH  (cytosol)
   Genes: k141_19_239

53. 3 hydroxyacyl CoA dehydrogenase  3 oxo  4Z  decenyl CoA
   3 Hydroxy 4Z decenoyl CoA + NAD+ → 3 oxo 4Z decenoyl CoA + H+ + NADH  (cytosol)
   Genes: k141_19_239

54. Palmitoyl Coenzyme A Hydrolase
   H2O + Vaccenyl coenzyme A → CoA + H+ + Vaccenic acid  (cytosol)
   Genes: k141_17_361

55. Malonyl-CoA Decarboxylase cytoplasmic, EC 4.1.1.9
   H+ + Malonyl CoA → Acetyl-CoA + CO2  (cytosol)
   Genes: k141_17_191 and k141_17_192
   Rhea 18781, 18782; KEGG R00233; MetaNetX MNXR101412

56. Fatty acid CoA thioesterase  pentanoate
   H2O + Pentanoyl-CoA → CoA + H+ + Pentanoate  (cytosol)
   Genes: k141_17_361

57. Fatty acid  CoA ligase  pentanoate
   ATP + CoA + Pentanoate → AMP + Diphosphate + Pentanoyl-CoA  (cytosol)

58. Fatty acid CoA thioesterase  heptanoate
   H2O + Heptanoyl-COA → CoA + H+ + Heptanoate  (cytosol)
   Genes: k141_17_361

59. Acyl-CoA synthetase (7:0)
   ATP + CoA + Heptanoate → AMP + Heptanoyl-COA + Diphosphate  (cytosol)
   Genes: k141_18_3 or k141_23_68

Genes: k141_3_53, k141_19_239, k141_17_361, k141_18_124, k141_18_3, k141_19_290, k141_23_68, k141_9_31, k141_17_193, k141_17_191, k141_17_192